A KEGG organism pathway
Organism: Cytobacillus oceanisediminis (Prokaryotes > Bacteria > Bacilli > Cytobacillus) (part 7 of 8)
Derived from the reference map by orthology, which does not show that the pathway is active here.

[Further reactions]
  UMP <=> UTP. UTP + H2O <=> UMP + Diphosphate (R00662, EC 3.6.1.-). Catalysed by nucleoside triphosphate pyrophosphatase: A361_21715.
  UMP <=> Uridine. UMP + H2O <=> Uridine + Orthophosphate (R00963, EC 3.1.3.5). Catalysed by 5'-nucleotidase: A361_02645; 2',3'-cyclic-nucleotide 2'-phosphodiesterase / 3'-nucleotidase / 5'-nucleotidase: A361_05190.
  UMP <=> Uracil. UMP + Diphosphate <=> Uracil + 5-Phospho-alpha-D-ribose 1-diphosphate (R00966, EC 2.4.2.9). Catalysed by uracil phosphoribosyltransferase: upp (A361_25915); pyrimidine operon attenuation protein / uracil phosphoribosyltransferase: A361_09325.
  UMP <=> Uridine. UTP + Uridine <=> UDP + UMP (R00967). Catalysed by uridine kinase: A361_21360.
  UMP <=> Uridine. GTP + Uridine <=> GDP + UMP (R00968, EC 2.7.1.48). Catalysed by uridine kinase: A361_21360.
  UMP <=> Uridine. ITP + Uridine <=> IDP + UMP (R00970). Catalysed by uridine kinase: A361_21360.
  UMP <=> Uridine. dGTP + Uridine <=> dGDP + UMP (R01880). Catalysed by uridine kinase: A361_21360.
  UMP <=> Uridine. dTTP + Uridine <=> dTDP + UMP (R02097). Catalysed by uridine kinase: A361_21360.
  UMP <=> Uridine. dCTP + Uridine <=> dCDP + UMP (R02327). Catalysed by uridine kinase: A361_21360.
  UMP <=> Uridine. dUTP + Uridine <=> dUDP + UMP (R02332). Catalysed by uridine kinase: A361_21360.
  Thiamin diphosphate <=> Thiamin monophosphate. Thiamin diphosphate + H2O <=> Thiamin monophosphate + Orthophosphate (R00615, EC 3.6.1.-). Catalysed by ribosome biogenesis GTPase / thiamine phosphate phosphatase: A361_09445, A361_18755.
  Thiamin diphosphate <=> Thiamin triphosphate. Thiamin diphosphate + ADP <=> Thiamin triphosphate + AMP (R11319, EC 2.7.4.3). Catalysed by adenylate kinase: A361_00840.
  Inositol 1-phosphate <=> myo-Inositol. Inositol 1-phosphate + H2O <=> myo-Inositol + Orthophosphate (R01185, EC 3.1.3.25). Catalysed by myo-inositol-1(or 4)-monophosphatase: A361_08870.
  Links Menaquinol and Menaquinone. 2 Menaquinol + Oxygen + n H+ <=> 2 Menaquinone + 2 H2O + n H+ (R09492, EC 7.1.1.5). Catalysed by cytochrome aa3-600 menaquinol oxidase subunit II: A361_13165, A361_27525; cytochrome aa3-600 menaquinol oxidase subunit I: A361_13170, A361_27530; cytochrome aa3-600 menaquinol oxidase subunit III: A361_13175, A361_27535; cytochrome aa3-600 menaquinol oxidase subunit IV: A361_13180, A361_27540.
  Menaquinone <=> Menaquinol. Menaquinone + H+ + NADH <=> Menaquinol + NAD+ (R02964, EC 1.6.5.2). Catalysed by NAD(P)H dehydrogenase (quinone): A361_17620; NAD(P)H dehydrogenase (quinone): A361_15625.
  2-Polyprenyl-6-methoxy-1,4-benzoquinone <=> 2-Polyprenyl-3-methyl-6-methoxy-1,4-benzoquinone. 2-Polyprenyl-6-methoxy-1,4-benzoquinone + S-Adenosyl-L-methionine <=> 2-Polyprenyl-3-methyl-6-methoxy-1,4-benzoquinone + S-Adenosyl-L-homocysteine (R08774). Catalysed by demethylmenaquinone methyltransferase / 2-methoxy-6-polyprenyl-1,4-benzoquinol methylase: A361_19475.
  Links Ubiquinol and Ubiquinone. 2 Ubiquinol + Oxygen + 4 H+ <=> 2 Ubiquinone + 2 H2O + 4 H+ (R11325, EC 7.1.1.7). Catalysed by cytochrome bd ubiquinol oxidase subunit I: A361_22850, A361_23360; cytochrome bd ubiquinol oxidase subunit II: A361_22855, A361_23355.
  L-Homocysteine <=> Hydrogen sulfide. L-Homocysteine + H2O <=> Hydrogen sulfide + Ammonia + 2-Oxobutanoate (R01283, EC 4.4.1.2). Catalysed by cystathionine gamma-lyase / homocysteine desulfhydrase: A361_02835.
  meso-2,6-Diaminoheptanedioate <=> UDP-N-acetylmuramoyl-L-alanyl-gamma-D-glutamyl-meso-2,6-diaminopimelate. ATP + UDP-N-acetylmuramoyl-L-alanyl-D-glutamate + meso-2,6-Diaminoheptanedioate <=> ADP + Orthophosphate + UDP-N-acetylmuramoyl-L-alanyl-gamma-D-glutamyl-meso-2,6-diaminopimelate (R02788, EC 6.3.2.13). Catalysed by UDP-N-acetylmuramoyl-L-alanyl-D-glutamate--2,6-diaminopimelate ligase: A361_08110, A361_09180, A361_28040.
  UDP-N-acetylmuramoyl-L-alanyl-gamma-D-glutamyl-meso-2,6-diaminopimelate <=> UDP-N-acetylmuramoyl-L-alanyl-D-glutamyl-6-carboxy-L-lysyl-D-alanyl-D-alanine. ATP + UDP-N-acetylmuramoyl-L-alanyl-gamma-D-glutamyl-meso-2,6-diaminopimelate + D-Alanyl-D-alanine <=> ADP + Orthophosphate + UDP-N-acetylmuramoyl-L-alanyl-D-glutamyl-6-carboxy-L-lysyl-D-alanyl-D-alanine (R04617, EC 6.3.2.10). Catalysed by UDP-N-acetylmuramoyl-tripeptide--D-alanyl-D-alanine ligase: A361_01390.
  UDP-N-acetylmuramoyl-L-alanyl-D-glutamyl-6-carboxy-L-lysyl-D-alanyl-D-alanine <=> Undecaprenyl-diphospho-N-acetylmuramoyl-L-alanyl-D-glutamyl-meso-2,6-diaminopimeloyl-D-alanyl-D-alanine. UDP-N-acetylmuramoyl-L-alanyl-D-glutamyl-6-carboxy-L-lysyl-D-alanyl-D-alanine + di-trans,poly-cis-Undecaprenyl phosphate <=> UMP + Undecaprenyl-diphospho-N-acetylmuramoyl-L-alanyl-D-glutamyl-meso-2,6-diaminopimeloyl-D-alanyl-D-alanine (R05630, EC 2.7.8.13). Catalysed by phospho-N-acetylmuramoyl-pentapeptide-transferase: A361_09190.
  Undecaprenyl-diphospho-N-acetylmuramoyl-L-alanyl-D-glutamyl-meso-2,6-diaminopimeloyl-D-alanyl-D-alanine <=> Undecaprenyl-diphospho-N-acetylmuramoyl-(N-acetylglucosamine)-L-alanyl-D-glutamyl-meso-2,6-diaminopimeloyl-D-alanyl-D-alanine. Undecaprenyl-diphospho-N-acetylmuramoyl-L-alanyl-D-glutamyl-meso-2,6-diaminopimeloyl-D-alanyl-D-alanine + UDP-N-acetyl-alpha-D-glucosamine <=> Undecaprenyl-diphospho-N-acetylmuramoyl-(N-acetylglucosamine)-L-alanyl-D-glutamyl-meso-2,6-diaminopimeloyl-D-alanyl-D-alanine + UDP (R05032, EC 2.4.1.227). Catalysed by UDP-N-acetylglucosamine--N-acetylmuramyl-(pentapeptide) pyrophosphoryl-undecaprenol N-acetylglucosamine transferase: A361_09205, A361_13320.
  Sucrose <=> D-Glucose + D-Fructose. Sucrose + H2O <=> D-Fructose + D-Glucose (R00801, EC 3.2.1.10, 3.2.1.20, 3.2.1.26). Catalysed by oligo-1,6-glucosidase: A361_08230, A361_11580; alpha-glucosidase: A361_26445; beta-fructofuranosidase: A361_15995, A361_26595.
  alpha,alpha'-Trehalose 6-phosphate <=> D-Glucose. H2O + alpha,alpha'-Trehalose 6-phosphate <=> D-Glucose + D-Glucose 6-phosphate (R00837, EC 3.2.1.122, 3.2.1.93). Catalysed by trehalose-6-phosphate hydrolase: A361_08235; maltose-6'-phosphate glucosidase: A361_02420.
  D-Glucuronolactone <=> D-Glucarate. D-Glucuronolactone + NAD+ + 2 H2O <=> D-Glucarate + NADH + H+ (R02957, EC 1.2.1.3). Catalysed by aldehyde dehydrogenase (NAD+): A361_12885, A361_13545, A361_15210, A361_24305.
  2,5-Dioxopentanoate <=> 2-Oxoglutarate. 2,5-Dioxopentanoate + NAD+ + H2O <=> 2-Oxoglutarate + NADH + H+ (R11768, EC 1.2.1.-). Catalysed by alpha-ketoglutaric semialdehyde dehydrogenase: A361_04100, A361_04795, A361_11460, A361_14595.
  O-Succinyl-L-homoserine <=> 2-Oxobutanoate. O-Succinyl-L-homoserine + H2O <=> 2-Oxobutanoate + Succinate + Ammonia (R00999, EC 2.5.1.48). Catalysed by cystathionine gamma-synthase: A361_13075, A361_15535.
  O-Succinyl-L-homoserine <=> L-Homocysteine. O-Succinyl-L-homoserine + Hydrogen sulfide <=> L-Homocysteine + Succinate (R01288, EC 2.5.1.48). Catalysed by cystathionine gamma-synthase: A361_13075, A361_15535.
  Indole-3-acetaldehyde <=> Indole-3-acetate. Indole-3-acetaldehyde + NAD+ + H2O <=> Indole-3-acetate + NADH + H+ (R02678, EC 1.2.1.3). Catalysed by aldehyde dehydrogenase (NAD+): A361_12885, A361_13545, A361_15210, A361_24305.
  L-Tryptophan <=> Indolepyruvate. L-Tryptophan + H2O + Oxygen <=> Indolepyruvate + Ammonia + Hydrogen peroxide (R00677, EC 1.4.3.2). Catalysed by L-amino-acid oxidase: A361_16545, A361_17005.
  (Indol-3-yl)acetamide <=> Indole-3-acetate. (Indol-3-yl)acetamide + H2O <=> Indole-3-acetate + Ammonia (R03096, EC 3.5.1.4). Catalysed by amidase: A361_05205, A361_24555, A361_25305.
  L-Formylkynurenine <=> Formylanthranilate. L-Formylkynurenine + H2O <=> Formylanthranilate + L-Alanine (R03936, EC 3.7.1.3). Catalysed by kynureninase: A361_04615.
  Formylanthranilate <=> Anthranilate. Formylanthranilate + H2O <=> Formate + Anthranilate (R00988, EC 3.5.1.9). Catalysed by arylformamidase: A361_04620.
  Anthranilate <=> L-Kynurenine. L-Kynurenine + H2O <=> Anthranilate + L-Alanine (R00987, EC 3.7.1.3). Catalysed by kynureninase: A361_04615.
  3-Hydroxyanthranilate <=> Cinnavalininate. 2 3-Hydroxyanthranilate + 4 Oxygen <=> Cinnavalininate + 2 Superoxide + 2 Hydrogen peroxide + 2 H+ (R02670, EC 1.11.1.6). Catalysed by catalase: A361_04965, A361_11345, A361_12180.
  Nicotinate D-ribonucleotide <=> Nicotinate. Nicotinate D-ribonucleotide + Diphosphate + ADP + Orthophosphate <=> Nicotinate + 5-Phospho-alpha-D-ribose 1-diphosphate + ATP + H2O + H+ (R01724, EC 6.3.4.21). Catalysed by nicotinate phosphoribosyltransferase: A361_12990, A361_22520.
  Nicotinate D-ribonucleotide <=> Nicotinate D-ribonucleoside. Nicotinate D-ribonucleotide + H2O <=> Nicotinate D-ribonucleoside + Orthophosphate (R03346, EC 3.1.3.5). Catalysed by 5'-nucleotidase: A361_02645; 2',3'-cyclic-nucleotide 2'-phosphodiesterase / 3'-nucleotidase / 5'-nucleotidase: A361_05190.
  Nicotinate D-ribonucleoside <=> Nicotinate. Nicotinate D-ribonucleoside + Orthophosphate <=> Nicotinate + alpha-D-Ribose 1-phosphate + H+ (R02295, EC 2.4.2.1). Catalysed by purine-nucleoside phosphorylase: A361_19840; purine-nucleoside phosphorylase: A361_18630.
  NAD+ <=> NADP+. ATP + NAD+ <=> ADP + NADP+ (R00104, EC 2.7.1.23). Catalysed by NAD+ kinase: ppnK (A361_07625), ppnK (A361_22360).
  NAD+ <=> Nicotinamide. NAD+ + Histone N6-acetyl-L-lysine + H2O <=> Nicotinamide + Histone-L-lysine + O-Acetyl-ADP-ribose + H+ (R10633, EC 2.3.1.286). Catalysed by NAD-dependent protein deacetylase/lipoamidase: A361_08215.
  NAD+ <=> Nicotinamide. NAD+ + Protein N6-acetyl-L-lysine + H2O <=> Nicotinamide + Protein lysine + O-Acetyl-ADP-ribose + H+ (R10634, EC 2.3.1.286). Catalysed by NAD-dependent protein deacetylase/lipoamidase: A361_08215.
  dGDP <=> dGTP. dGTP + Pyruvate <=> dGDP + Phosphoenolpyruvate (R01858, EC 2.7.1.40). Catalysed by pyruvate kinase: A361_22210.
  dGDP <=> dGMP. ATP + dGMP <=> ADP + dGDP (R02090, EC 2.7.4.8). Catalysed by guanylate kinase: A361_09395.
  dCDP <=> dCMP. ATP + dCMP <=> ADP + dCDP (R01665, EC 2.7.4.25). Catalysed by CMP/dCMP kinase: A361_19560.
  4-Methyl-2-oxopentanoate <=> L-Leucine. L-Leucine + H2O + NAD+ <=> 4-Methyl-2-oxopentanoate + Ammonia + NADH + H+ (R01088, EC 1.4.1.9). Catalysed by leucine dehydrogenase: A361_20120.
  Links Enzyme N6-(lipoyl)lysine + 4-Methyl-2-oxopentanoate and [Dihydrolipoyllysine-residue (2-methylpropanoyl)transferase] S-(3-methylbutanoyl)dihydrolipoyllysine. 4-Methyl-2-oxopentanoate + Enzyme N6-(lipoyl)lysine <=> [Dihydrolipoyllysine-residue (2-methylpropanoyl)transferase] S-(3-methylbutanoyl)dihydrolipoyllysine + CO2 (R01702, EC 1.2.4.4). Catalysed by 2-oxoisovalerate dehydrogenase E1 component subunit alpha: A361_12120, A361_20105; 2-oxoisovalerate dehydrogenase E1 component subunit beta: A361_12125, A361_20100.
  L-Alanine <=> Pyruvate. L-Alanine + NAD+ + H2O <=> Pyruvate + Ammonia + NADH + H+ (R00396, EC 1.4.1.1). Catalysed by alanine dehydrogenase: A361_15245, A361_16955, A361_22285, A361_23610.
  L-Alanine <=> D-Alanine (R00401, EC 5.1.1.1). Catalysed by alanine racemase: A361_01435.
  2,3-Dihydroxytoluene <=> 2-Hydroxy-6-keto-2,4-heptadienoate. 2,3-Dihydroxytoluene + Oxygen <=> 2-Hydroxy-6-keto-2,4-heptadienoate (R04089, EC 1.13.11.2). Catalysed by catechol 2,3-dioxygenase: A361_17165.
  Formate <=> CO2. Formate + NAD+ <=> H+ + CO2 + NADH (R00519, EC 1.17.1.9). Catalysed by formate dehydrogenase major subunit: A361_17915.
  L-Citrulline <=> L-Arginine. L-Arginine + H2O <=> L-Citrulline + Ammonia (R00552, EC 3.5.3.6). Catalysed by arginine deiminase: A361_12190.
  N(omega)-Hydroxyarginine <=> Nitric oxide. 2 N(omega)-Hydroxyarginine + Reduced flavodoxin + 2 Oxygen <=> 2 L-Citrulline + 2 Nitric oxide + Oxidized flavodoxin + 2 H2O (R11713, EC 1.14.14.47). Catalysed by nitric-oxide synthase, bacterial: A361_11620.
  4-Guanidinobutanamide <=> 4-Guanidinobutanoate. 4-Guanidinobutanamide + H2O <=> 4-Guanidinobutanoate + Ammonia (R03180, EC 3.5.1.4). Catalysed by amidase: A361_05205, A361_24555, A361_25305.
  D-Arginine <=> 5-Guanidino-2-oxopentanoate. D-Arginine + 2-Oxo acid <=> 5-Guanidino-2-oxopentanoate + D-Amino acid (R02924, EC 2.6.1.21). Catalysed by D-alanine transaminase: A361_22615.
  L-Arginine <=> N(omega)-Hydroxyarginine. 2 L-Arginine + 2 Reduced flavodoxin + 2 Oxygen <=> 2 N(omega)-Hydroxyarginine + 2 Oxidized flavodoxin + 2 H2O (R11712, EC 1.14.14.47). Catalysed by nitric-oxide synthase, bacterial: A361_11620.
  L-Citrulline <=> L-Arginine. 2 L-Arginine + 3 Reduced flavodoxin + 4 Oxygen <=> 2 L-Citrulline + 2 Nitric oxide + 3 Oxidized flavodoxin + 4 H2O (R11711, EC 1.14.14.47). Catalysed by nitric-oxide synthase, bacterial: A361_11620.
  Indole <=> L-Tryptophan. L-Serine + Indole <=> L-Tryptophan + H2O (R00674, EC 4.2.1.20). Catalysed by tryptophan synthase alpha chain: A361_18160; tryptophan synthase beta chain: A361_18165.
  Pyridoxamine phosphate <=> Pyridoxamine. ATP + Pyridoxamine <=> ADP + Pyridoxamine phosphate (R02493, EC 2.7.1.35). Catalysed by pyridoxine kinase: A361_26335.
  D-Glucono-1,5-lactone <=> beta-D-Glucose. beta-D-Glucose + NAD+ <=> D-Glucono-1,5-lactone + NADH + H+ (R01520, EC 1.1.1.47). Catalysed by glucose 1-dehydrogenase: A361_11330.
  D-Glucono-1,5-lactone <=> beta-D-Glucose. beta-D-Glucose + NADP+ <=> D-Glucono-1,5-lactone + NADPH + H+ (R01521, EC 1.1.1.47). Catalysed by glucose 1-dehydrogenase: A361_11330.
  D-Gluconic acid <=> 6-Phospho-D-gluconate. ATP + D-Gluconic acid <=> ADP + 6-Phospho-D-gluconate (R01737, EC 2.7.1.12). Catalysed by gluconokinase: A361_26630.
  O-Phospho-L-serine <=> L-Cysteine. O-Phospho-L-serine + Hydrogen sulfide <=> L-Cysteine + Orthophosphate (R07274, EC 2.5.1.47). Catalysed by cysteine synthase: A361_00445, A361_22610, A361_27830.
  Thiamine <=> 5-(2-Hydroxyethyl)-4-methylthiazole + 4-Amino-5-hydroxymethyl-2-methylpyrimidine. Thiamine + H2O <=> 4-Amino-5-hydroxymethyl-2-methylpyrimidine + 5-(2-Hydroxyethyl)-4-methylthiazole + H+ (R02133, EC 3.5.99.2). Catalysed by thiaminase (transcriptional activator TenA): A361_02270.
  4-Amino-5-aminomethyl-2-methylpyrimidine <=> 4-Amino-5-hydroxymethyl-2-methylpyrimidine. 4-Amino-5-aminomethyl-2-methylpyrimidine + H2O <=> 4-Amino-5-hydroxymethyl-2-methylpyrimidine + Ammonia (R09993, EC 3.5.99.2). Catalysed by thiaminase (transcriptional activator TenA): A361_02270.
  Thymine <=> Thymidine. Thymidine + Orthophosphate <=> Thymine + 2-Deoxy-D-ribose 1-phosphate (R01570, EC 2.4.2.2). Catalysed by pyrimidine-nucleoside phosphorylase: deoA.
  Thymidine <=> dTMP. ATP + Thymidine <=> ADP + dTMP (R01567, EC 2.7.1.21). Catalysed by thymidine kinase: A361_26010.
  dTTP <=> dTMP. dTTP + H2O <=> dTMP + Diphosphate (R11323, EC 3.6.1.-). Catalysed by nucleoside triphosphate pyrophosphatase: A361_21715.
  Thymidine <=> dTMP. dTMP + H2O <=> Thymidine + Orthophosphate (R01569, EC 3.1.3.5). Catalysed by 5'-nucleotidase: A361_02645; 2',3'-cyclic-nucleotide 2'-phosphodiesterase / 3'-nucleotidase / 5'-nucleotidase: A361_05190.
  3-Hydroxypimeloyl-CoA <=> 3-Oxopimeloyl-CoA. 3-Hydroxypimeloyl-CoA + NAD+ <=> 3-Oxopimeloyl-CoA + NADH + H+ (R05305, EC 1.1.1.35). Catalysed by 3-hydroxyacyl-CoA dehydrogenase: A361_23965.
  3-Oxopimeloyl-CoA <=> Glutaryl-CoA. 3-Oxopimeloyl-CoA + CoA <=> Glutaryl-CoA + Acetyl-CoA (R05586, EC 2.3.1.16). Catalysed by acetyl-CoA acyltransferase: A361_17810, A361_23960.
  Biotin <=> Biotinyl-5'-AMP. ATP + Biotin <=> Diphosphate + Biotinyl-5'-AMP (R01074, EC 6.3.4.15). Catalysed by BirA family transcriptional regulator, biotin operon repressor / biotin---[acetyl-CoA-carboxylase] ligase: A361_19320.
  Biotinyl-5'-AMP <=> Holo-[carboxylase]. Biotinyl-5'-AMP + Apo-[carboxylase] <=> AMP + Holo-[carboxylase] (R05145, EC 6.3.4.15). Catalysed by BirA family transcriptional regulator, biotin operon repressor / biotin---[acetyl-CoA-carboxylase] ligase: A361_19320.
  Allantoate <=> (S)-Ureidoglycine. Allantoate + H2O <=> (S)-Ureidoglycine + Ammonia + CO2 (R02423, EC 3.5.3.9). Catalysed by allantoate deiminase: A361_05875.
  (S)-Ureidoglycine <=> (S)-Ureidoglycolate. (S)-Ureidoglycine + H2O <=> (S)-Ureidoglycolate + Ammonia (R05554, EC 3.5.3.26). Catalysed by (S)-ureidoglycine aminohydrolase: A361_05880.
  HCO3- <=> CO2. HCO3- + H+ <=> CO2 + H2O (R10092, EC 4.2.1.1). Catalysed by carbonic anhydrase: A361_22840; carbonic anhydrase: A361_22740.
  Starch <=> Dextrin. Starch <=> Dextrin + Maltose (R02112, EC 3.2.1.1, 3.2.1.133). Catalysed by alpha-amylase: A361_26350; cyclomaltodextrinase / maltogenic alpha-amylase / neopullulanase: A361_07275.
  Cyclomaltodextrin <=> Maltodextrin. Cyclomaltodextrin + H2O <=> Maltodextrin (R03122, EC 3.2.1.54). Catalysed by cyclomaltodextrinase / maltogenic alpha-amylase / neopullulanase: A361_07275.
  Maltodextrin <=> Maltose. Maltodextrin + H2O <=> Maltose (R11262, EC 3.2.1.1, 3.2.1.133). Catalysed by alpha-amylase: A361_26350; cyclomaltodextrinase / maltogenic alpha-amylase / neopullulanase: A361_07275.
  Maltose <=> D-Glucose. Maltose + H2O <=> 2 D-Glucose (R00028, EC 3.2.1.20). Catalysed by alpha-glucosidase: A361_26445.
  S-Adenosyl-L-homocysteine <=> S-Inosyl-L-homocysteine. S-Adenosyl-L-homocysteine + H2O <=> S-Inosyl-L-homocysteine + Ammonia (R00193, EC 3.5.4.28). Catalysed by 5-methylthioadenosine/S-adenosylhomocysteine deaminase: A361_12445.
  Tetrahydrobiopterin <=> 4a-Hydroxytetrahydrobiopterin. L-Phenylalanine + Tetrahydrobiopterin + Oxygen <=> L-Tyrosine + 4a-Hydroxytetrahydrobiopterin (R07211, EC 1.14.16.1). Catalysed by phenylalanine-4-hydroxylase: A361_02845.
  4a-Hydroxytetrahydrobiopterin <=> Dihydrobiopterin. 4a-Hydroxytetrahydrobiopterin <=> Dihydrobiopterin + H2O (R04734, EC 4.2.1.96). Catalysed by 4a-hydroxytetrahydrobiopterin dehydratase: A361_02840.
  Tetrahydrobiopterin <=> 7,8-Dihydrobiopterin. Tetrahydrobiopterin + NADP+ <=> 7,8-Dihydrobiopterin + NADPH + H+ (R11765, EC 1.5.1.3). Catalysed by dihydrofolate reductase: A361_18825.
  (2S)-3-Sulfolactaldehyde <=> (S)-3-Sulfolactate. (2S)-3-Sulfolactaldehyde + NAD+ + H2O <=> (S)-3-Sulfolactate + NADH + H+ (R11677, EC 1.2.1.97). Catalysed by 3-sulfolactaldehyde dehydrogenase: A361_15240.
  (S)-3-Sulfolactate <=> 3-Sulfopyruvate. (S)-3-Sulfolactate + NAD+ <=> 3-Sulfopyruvate + NADH + H+ (R05693, EC 1.1.1.310). Catalysed by (S)-sulfolactate dehydrogenase: A361_10255.
  (2R)-3-Sulfolactate <=> Pyruvate. (2R)-3-Sulfolactate <=> Pyruvate + HSO3- (R07633, EC 4.4.1.24). Catalysed by (2R)-sulfolactate sulfo-lyase subunit alpha: A361_10260; (2R)-sulfolactate sulfo-lyase subunit beta: A361_10265.
  L-2,4-Diaminobutanoate <=> 1,3-Diaminopropane. L-2,4-Diaminobutanoate <=> 1,3-Diaminopropane + CO2 (R07650, EC 4.1.1.86). Catalysed by L-2,4-diaminobutyrate decarboxylase: A361_01655.
  Reduced FMN <=> FMN. Reduced FMN + NADP+ <=> FMN + NADPH + H+ (R05706, EC 1.5.1.38). Catalysed by FMN reductase (NADPH): A361_06395.
  Reduced FMN <=> Prenylated FMNH2. Dimethylallyl phosphate + Reduced FMN <=> Prenylated FMNH2 + Orthophosphate (R11225, EC 2.5.1.129). Catalysed by flavin prenyltransferase: A361_12385.
  Formaldehyde <=> Formate. Formaldehyde + NAD+ + H2O <=> Formate + NADH + H+ (R00604, EC 1.2.1.46). Catalysed by glutathione-independent formaldehyde dehydrogenase: A361_15165.
  S-(Hydroxymethyl)glutathione <=> S-Formylglutathione. S-(Hydroxymethyl)glutathione + NAD+ <=> S-Formylglutathione + NADH + H+ (R06983, EC 1.1.1.284). Catalysed by S-(hydroxymethyl)glutathione dehydrogenase / alcohol dehydrogenase: A361_05180, A361_12685, A361_15750.
  Methylamine <=> N-Methyl-L-glutamate. Methylamine + L-Glutamate <=> Ammonia + N-Methyl-L-glutamate (R01586, EC 2.1.1.21). Catalysed by methylamine---glutamate N-methyltransferase subunit C: A361_11625.
  Molybdoenzyme molybdenum cofactor <=> Guanylyl molybdenum cofactor. Molybdoenzyme molybdenum cofactor + GTP <=> Guanylyl molybdenum cofactor + Diphosphate (R11581, EC 2.7.7.77). Catalysed by molybdenum cofactor guanylyltransferase: A361_26330.
  Molybdoenzyme molybdenum cofactor <=> Cytidylyl molybdenum cofactor. Molybdoenzyme molybdenum cofactor + CTP <=> Cytidylyl molybdenum cofactor + Diphosphate (R11582, EC 2.7.7.76). Catalysed by molybdenum cofactor cytidylyltransferase: A361_12355.
  5-Oxoproline <=> L-Glutamate. ATP + 5-Oxoproline + 2 H2O <=> ADP + Orthophosphate + L-Glutamate (R00251, EC 3.5.2.9). Catalysed by 5-oxoprolinase (ATP-hydrolysing) subunit A: A361_13270.
  Propanoate <=> Propanoyl-CoA. ATP + Propanoate + CoA <=> AMP + Diphosphate + Propanoyl-CoA (R00925, EC 6.2.1.1). Catalysed by acetyl-CoA synthetase: A361_22375, A361_22445.
  Propanoate <=> Propanoyl phosphate. ATP + Propanoate <=> ADP + Propanoyl phosphate (R01353, EC 2.7.2.1). Catalysed by acetate kinase: A361_22325.
  D-Galactosamine 6-phosphate <=> D-Tagatose 6-phosphate. D-Galactosamine 6-phosphate + H2O <=> D-Tagatose 6-phosphate + Ammonia (R08365, EC 3.5.99.-). Catalysed by D-galactosamine 6-phosphate deaminase/isomerase: A361_11235.
  D-Tagatose 6-phosphate <=> D-Tagatose 1,6-bisphosphate. D-Tagatose 6-phosphate + ATP <=> D-Tagatose 1,6-bisphosphate + ADP (R03236, EC 2.7.1.11, 2.7.1.144). Catalysed by 6-phosphofructokinase 1: A361_22215; tagatose 6-phosphate kinase: A361_11270.
  D-Tagatose 1,6-bisphosphate <=> D-Glyceraldehyde 3-phosphate. D-Tagatose 1,6-bisphosphate <=> Glycerone phosphate + D-Glyceraldehyde 3-phosphate (R01069, EC 4.1.2.40). Catalysed by tagatose 1,6-diphosphate aldolase GatY/KbaY: kbaY (A361_11265).
  D-Tagatose 6-phosphate <=> D-Tagatose 1,6-bisphosphate. CTP + D-Tagatose 6-phosphate <=> CDP + D-Tagatose 1,6-bisphosphate (R03237, EC 2.7.1.11). Catalysed by 6-phosphofructokinase 1: A361_22215.
  D-Tagatose 6-phosphate <=> D-Tagatose 1,6-bisphosphate. UTP + D-Tagatose 6-phosphate <=> UDP + D-Tagatose 1,6-bisphosphate (R03238, EC 2.7.1.11). Catalysed by 6-phosphofructokinase 1: A361_22215.
  D-Tagatose 6-phosphate <=> D-Tagatose 1,6-bisphosphate. ITP + D-Tagatose 6-phosphate <=> IDP + D-Tagatose 1,6-bisphosphate (R03239, EC 2.7.1.11). Catalysed by 6-phosphofructokinase 1: A361_22215.
  myo-Inositol 4-phosphate <=> myo-Inositol. myo-Inositol 4-phosphate + H2O <=> myo-Inositol + Orthophosphate (R01186, EC 3.1.3.25). Catalysed by myo-inositol-1(or 4)-monophosphatase: A361_08870.
  Agmatine <=> N-Carbamoylputrescine. Agmatine + H2O <=> N-Carbamoylputrescine + Ammonia (R01416, EC 3.5.3.12). Catalysed by agmatine deiminase: A361_15230.
  4-Aminobutyraldehyde <=> 4-Aminobutanoate. 4-Aminobutyraldehyde + NADP+ + H2O <=> 4-Aminobutanoate + NADPH + H+ (R01986, EC 1.2.1.3). Catalysed by aldehyde dehydrogenase (NAD+): A361_12885, A361_13545, A361_15210, A361_24305.
  4-Aminobutyraldehyde <=> 4-Aminobutanoate. 4-Aminobutyraldehyde + NAD+ + H2O <=> 4-Aminobutanoate + NADH + H+ (R02549, EC 1.2.1.3). Catalysed by aldehyde dehydrogenase (NAD+): A361_12885, A361_13545, A361_15210, A361_24305.
  Putrescine <=> N-Acetylputrescine. Acetyl-CoA + Putrescine <=> CoA + N-Acetylputrescine (R01154, EC 2.3.1.57). Catalysed by diamine N-acetyltransferase: A361_02800, A361_17495, A361_26760.
  Putrescine <=> 4-Aminobutyraldehyde. Putrescine + Pyruvate <=> 4-Aminobutyraldehyde + L-Alanine (R08714, EC 2.6.1.113). Catalysed by putrescine---pyruvate transaminase: A361_15215.
  5-Hydroxy-N-formylkynurenine <=> 5-Hydroxykynurenine. 5-Hydroxy-N-formylkynurenine + H2O <=> 5-Hydroxykynurenine + Formate (R04911, EC 3.5.1.9). Catalysed by arylformamidase: A361_04620.
  3,4-Dihydroxymandelaldehyde <=> 3,4-Dihydroxyphenylethyleneglycol. 3,4-Dihydroxyphenylethyleneglycol + NAD+ <=> 3,4-Dihydroxymandelaldehyde + NADH + H+ (R04880, EC 1.1.1.1). Catalysed by S-(hydroxymethyl)glutathione dehydrogenase / alcohol dehydrogenase: A361_05180, A361_12685, A361_15750.
  Creatinine <=> Creatine. Creatinine + H2O <=> Creatine (R01884, EC 3.5.2.10). Catalysed by creatinine amidohydrolase: A361_11450.
  Creatinine <=> N-Methylhydantoin. Creatinine + H2O <=> N-Methylhydantoin + Ammonia (R02922, EC 3.5.4.21). Catalysed by cytosine/creatinine deaminase: A361_25295.
  N-Methylhydantoin <=> N-Carbamoylsarcosine. ATP + N-Methylhydantoin + 2 H2O <=> ADP + Orthophosphate + N-Carbamoylsarcosine (R03187, EC 3.5.2.14). Catalysed by N-methylhydantoinase A: A361_15855, A361_15905, A361_15925; N-methylhydantoinase B: A361_15850, A361_15900, A361_15920.
  L-Glutamate 5-semialdehyde <=> L-Glutamate. L-Glutamate 5-semialdehyde + NAD+ + H2O <=> L-Glutamate + NADH + H+ (R00245, EC 1.2.1.88). Catalysed by 1-pyrroline-5-carboxylate dehydrogenase: A361_01950, A361_15940, A361_23435.
  3'-Phosphoadenylyl sulfate <=> Adenylyl sulfate. 3'-Phosphoadenylyl sulfate + H2O <=> Adenylyl sulfate + Orthophosphate (R00508, EC 3.1.3.7). Catalysed by bifunctional oligoribonuclease and PAP phosphatase NrnA: A361_22255.
  Raffinose <=> Melibiose. Raffinose + H2O <=> Melibiose + D-Fructose (R02410, EC 3.2.1.26). Catalysed by beta-fructofuranosidase: A361_15995, A361_26595.
  Stachyose <=> D-Gal alpha 1->6D-Gal alpha 1->6D-Glucose. Stachyose + H2O <=> D-Gal alpha 1->6D-Gal alpha 1->6D-Glucose + D-Fructose (R03635, EC 3.2.1.26). Catalysed by beta-fructofuranosidase: A361_15995, A361_26595.
  sn-Glycerol 3-phosphate <=> Glycerone phosphate. sn-Glycerol 3-phosphate + NAD+ <=> Glycerone phosphate + NADH + H+ (R00842, EC 1.1.1.94). Catalysed by glycerol-3-phosphate dehydrogenase (NAD(P)+): gpsA (A361_19515).
  sn-Glycerol 3-phosphate <=> Glycerone phosphate. sn-Glycerol 3-phosphate + NADP+ <=> Glycerone phosphate + NADPH + H+ (R00844, EC 1.1.1.94). Catalysed by glycerol-3-phosphate dehydrogenase (NAD(P)+): gpsA.
  sn-Glycerol 3-phosphate <=> Glycerol. ATP + Glycerol <=> ADP + sn-Glycerol 3-phosphate (R00847, EC 2.7.1.30). Catalysed by glycerol kinase: glpK (A361_18390).
  sn-Glycerol 3-phosphate <=> Glycerone phosphate. sn-Glycerol 3-phosphate + FAD <=> Glycerone phosphate + FADH2 (R00848, EC 1.1.5.3). Catalysed by glycerol-3-phosphate dehydrogenase: A361_18385.
  sn-Glycerol 3-phosphate <=> 1-Acyl-sn-glycerol 3-phosphate. Acyl phosphate + sn-Glycerol 3-phosphate <=> 1-Acyl-sn-glycerol 3-phosphate + Orthophosphate (R12241, EC 2.3.1.275). Catalysed by acyl phosphate:glycerol-3-phosphate acyltransferase: A361_02040, A361_04200, A361_12305, A361_14435.
  1,2-Diacyl-sn-glycerol <=> Phosphatidate. ATP + 1,2-Diacyl-sn-glycerol <=> ADP + Phosphatidate (R02240, EC 2.7.1.107). Catalysed by diacylglycerol kinase (ATP): A361_02060.
  1,2-Diacyl-sn-glycerol <=> 3-D-Glucosyl-1,2-diacylglycerol. UDP-glucose + 1,2-Diacyl-sn-glycerol <=> UDP + 3-D-Glucosyl-1,2-diacylglycerol (R02689, EC 2.4.1.315). Catalysed by processive 1,2-diacylglycerol beta-glucosyltransferase: A361_02290.
  3-D-Glucosyl-1,2-diacylglycerol <=> Diglucosyldiacylglycerol. 3-D-Glucosyl-1,2-diacylglycerol + UDP-glucose <=> Diglucosyldiacylglycerol + UDP (R04377, EC 2.4.1.315). Catalysed by processive 1,2-diacylglycerol beta-glucosyltransferase: A361_02290.
  Diglucosyldiacylglycerol <=> Glycerophosphoglycoglycerolipid. Phosphatidylglycerol + Diglucosyldiacylglycerol <=> 1,2-Diacyl-sn-glycerol + Glycerophosphoglycoglycerolipid (R05081, EC 2.7.8.20). Catalysed by lipoteichoic acid synthase: A361_11565, A361_11930, A361_14425, A361_27515, A361_28025.
  alpha-Kojibiosyldiacylglycerol <=> Glycerophosphoglycoglycerolipid. Phosphatidylglycerol + alpha-Kojibiosyldiacylglycerol <=> 1,2-Diacyl-sn-glycerol + Glycerophosphoglycoglycerolipid (R10849, EC 2.7.8.20). Catalysed by lipoteichoic acid synthase: A361_11565, A361_11930, A361_14425, A361_27515, A361_28025.
  N-Acetyl-D-glucosamine 6-phosphate <=> D-Glucosamine 6-phosphate. N-Acetyl-D-glucosamine 6-phosphate + H2O <=> D-Glucosamine 6-phosphate + Acetate (R02059, EC 3.5.1.25). Catalysed by N-acetylglucosamine-6-phosphate deacetylase: A361_11260, A361_24430.
  N-Acetyl-D-glucosamine 6-phosphate <=> N-Acetyl-D-mannosamine 6-phosphate (R02087, EC 5.1.3.9). Catalysed by N-acylglucosamine-6-phosphate 2-epimerase: A361_03115.
  N-Acetyl-D-glucosamine 6-phosphate <=> N-Acetylmuramic acid 6-phosphate. (R)-Lactate + N-Acetyl-D-glucosamine 6-phosphate <=> N-Acetylmuramic acid 6-phosphate + H2O (R08555, EC 4.2.1.126). Catalysed by N-acetylmuramic acid 6-phosphate etherase: murQ (A361_24425).
  3-(Methylthio)propanoate <=> 1,2-Dihydroxy-5-(methylthio)pent-1-en-3-one. 1,2-Dihydroxy-5-(methylthio)pent-1-en-3-one + Oxygen <=> 3-(Methylthio)propanoate + Formate + CO (R07363, EC 1.13.11.53). Catalysed by 1,2-dihydroxy-3-keto-5-methylthiopentene dioxygenase: A361_08460.
  Ethanolamine <=> Acetaldehyde. Ethanolamine <=> Acetaldehyde + Ammonia (R00749, EC 4.3.1.7). Catalysed by ethanolamine ammonia-lyase large subunit: A361_13810, A361_13850; ethanolamine ammonia-lyase small subunit: A361_13805, A361_13845; ethanolamine utilization protein EutA: A361_13815.
  CDP-diacylglycerol <=> Phosphatidylglycerophosphate. CDP-diacylglycerol + sn-Glycerol 3-phosphate <=> CMP + Phosphatidylglycerophosphate (R01801, EC 2.7.8.5). Catalysed by CDP-diacylglycerol---glycerol-3-phosphate 3-phosphatidyltransferase: A361_10075.
  Phosphatidylglycerophosphate <=> Phosphatidylglycerol. Phosphatidylglycerophosphate + H2O <=> Phosphatidylglycerol + Orthophosphate (R02029, EC 3.1.3.27). Catalysed by phosphatidylglycerophosphatase: A361_21295.
  Cardiolipin <=> Phosphatidylglycerol. 2 Phosphatidylglycerol <=> Cardiolipin + Glycerol (R07390, EC 2.7.8.-). Catalysed by cardiolipin synthase A/B: A361_05395, A361_07840, A361_22825, A361_26170.
  D-Glucose 6-phosphate <=> D-Glucose. ATP + D-Glucose <=> ADP + D-Glucose 6-phosphate (R00299, EC 2.7.1.2). Catalysed by glucokinase: A361_11230, A361_20835.
  D-Glucose 6-phosphate <=> D-Fructose 6-phosphate (R00771, EC 5.3.1.9). Catalysed by glucose-6-phosphate isomerase: A361_23405.
  D-Ornithine <=> 5-Amino-2-oxopentanoic acid. D-Ornithine + 2-Oxo acid <=> 5-Amino-2-oxopentanoic acid + D-Amino acid (R02459, EC 2.6.1.21). Catalysed by D-alanine transaminase: A361_22615.
  Glutathione <=> Cys-Gly. Glutathione + H2O <=> Cys-Gly + L-Glutamate (R00494, EC 3.4.19.13). Catalysed by gamma-glutamyltranspeptidase / glutathione hydrolase: A361_05370, A361_24670.
  Cys-Gly <=> Glycine + L-Cysteine. Cys-Gly + H2O <=> L-Cysteine + Glycine (R00899, EC 3.4.11.1). Catalysed by leucyl aminopeptidase: A361_23665.
  Glutathione <=> (5-L-Glutamyl)-L-amino acid. Glutathione + L-Amino acid <=> Cys-Gly + (5-L-Glutamyl)-L-amino acid (R01262, EC 2.3.2.2). Catalysed by gamma-glutamyltranspeptidase / glutathione hydrolase: A361_05370, A361_24670.
  R-S-Glutathione <=> R-S-Cysteinylglycine. R-S-Glutathione + H2O <=> R-S-Cysteinylglycine + L-Glutamate (R03916, EC 2.3.2.2). Catalysed by gamma-glutamyltranspeptidase / glutathione hydrolase: A361_05370, A361_24670.
  R-S-Cysteinylglycine <=> S-Substituted L-cysteine. R-S-Cysteinylglycine + H2O <=> S-Substituted L-cysteine + Glycine (R04951, EC 3.4.11.1). Catalysed by leucyl aminopeptidase: A361_23665.
  Glutathione disulfide <=> Glutathione. Hydrogen peroxide + 2 Glutathione <=> Glutathione disulfide + 2 H2O (R00274, EC 1.11.1.9). Catalysed by glutathione peroxidase: A361_05820.

The pathway described above: Metabolic pathways - Cytobacillus oceanisediminis
KEGG pathway bon01100
